One subsystem of AGORA2 Blautia nov ERR1022424, a genome-scale metabolic model of Blautia nov ERR1022424, version 2.01: 11 reactions and 11 genes.

1. ATP phosphoribosyltransferase, EC 2.4.2.17
   ATP + 5-Phospho-alpha-D-ribose 1-diphosphate => Diphosphate + 1-(5-Phosphoribosyl)-ATP  (cytosol)
   Genes: ERR1022424.contigs.RAST.CDS.635 or (unknown gene and ERR1022424.contigs.RAST.CDS.636)

2. phosphoribosyl-ATP pyrophosphatase, EC 3.6.1.31
   H2O + 1-(5-Phosphoribosyl)-ATP => H+ + Diphosphate + 1-(5-Phosphoribosyl)-AMP  (cytosol)
   Genes: ERR1022424.contigs.RAST.CDS.632 and ERR1022424.contigs.RAST.CDS.632

3. phosphoribosyl-AMP cyclohydrolase, EC 3.5.4.19
   H2O + 1-(5-Phosphoribosyl)-AMP => 1-(5-Phosphoribosyl)-5-[(5-phosphoribosylamino)methylideneamino]imidazole-4-carboxamide  (cytosol)
   Genes: ERR1022424.contigs.RAST.CDS.632 and ERR1022424.contigs.RAST.CDS.632

4. 1-(5-phosphoribosyl)-5-[(5-phosphoribosylamino)methylideneamino)imidazole-4-carboxamide isomerase, EC 5.3.1.16
   1-(5-Phosphoribosyl)-5-[(5-phosphoribosylamino)methylideneamino]imidazole-4-carboxamide <=> 5-[(5-phospho-1-deoxyribulos-1-ylamino)methylideneamino]-1-(5-phosphoribosyl)imidazole-4-carboxamide  (cytosol)
   Genes: ERR1022424.contigs.RAST.CDS.2969 or ERR1022424.contigs.RAST.CDS.632

5. Imidazole-glycerol-3-phosphate synthase, EC 2.4.2.-
   L-glutamine + 5-[(5-phospho-1-deoxyribulos-1-ylamino)methylideneamino]-1-(5-phosphoribosyl)imidazole-4-carboxamide => 5-Amino-1-(5-Phospho-D-ribosyl)imidazole-4-carboxamide + D-erythro-1-(Imidazol-4-yl)glycerol 3-phosphate + L-glutamate + H+  (cytosol)
   Genes: ERR1022424.contigs.RAST.CDS.1539 and ERR1022424.contigs.RAST.CDS.1538

6. imidazoleglycerol-phosphate dehydratase, EC 4.2.1.19
   D-erythro-1-(Imidazol-4-yl)glycerol 3-phosphate => H2O + 3-(Imidazol-4-yl)-2-oxopropyl phosphate  (cytosol)
   Genes: ERR1022424.contigs.RAST.CDS.633

7. Histidinol-phosphate aminotransferase (EC 2.6.1.9)
   2-Oxoglutarate + L-Histidinol phosphate <=> L-glutamate + 3-(Imidazol-4-yl)-2-oxopropyl phosphate  (cytosol)
   Genes: ERR1022424.contigs.RAST.CDS.250 and unknown gene

8. histidinol-phosphatase, EC 3.1.3.15
   H2O + L-Histidinol phosphate => L-Histidinol + phosphate  (cytosol)
   Genes: ERR1022424.contigs.RAST.CDS.3093

9. L-histidinol:NAD+ oxidoreductase
   L-Histidinol + NAD+ <=> H+ + L-Histidinal + NADH  (cytosol)
   Genes: ERR1022424.contigs.RAST.CDS.634

10. L-histidinal:NAD+ oxidoreductase
   H2O + L-Histidinal + NAD+ => 2 H+ + L-histidine + NADH  (cytosol)
   Genes: ERR1022424.contigs.RAST.CDS.634

11. Imidazole Acetaldeyde Dehydrogenase, EC 1.2.1.3
   H2O + imidazole-4-acetaldehyde + NAD+ => 2 H+ + imidazol-4-ylacetate + NADH  (cytosol)
   Genes: ERR1022424.contigs.RAST.CDS.1034

Genes: ERR1022424.contigs.RAST.CDS.635, ERR1022424.contigs.RAST.CDS.636, ERR1022424.contigs.RAST.CDS.634, ERR1022424.contigs.RAST.CDS.3093, ERR1022424.contigs.RAST.CDS.250, ERR1022424.contigs.RAST.CDS.1539, ERR1022424.contigs.RAST.CDS.1538, ERR1022424.contigs.RAST.CDS.633, ERR1022424.contigs.RAST.CDS.1034, ERR1022424.contigs.RAST.CDS.632, ERR1022424.contigs.RAST.CDS.2969

Subsystem: Histidine metabolism